EMBL GEMs Pyramidobacter piscolens W5455: Glycine and Serine Metabolism
Organism: Pyramidobacter piscolens W5455
4 reactions and 6 genes.
The model file names no subsystems; reactions are grouped by the subsystem or pathway that their identifiers have in BiGG, VMH, KEGG or MetaCyc, so a group may be only a fragment of its pathway.

- L-Serine + 5,6,7,8-Tetrahydrofolate ⇌ Glycine + H2O + 5,10-Methylenetetrahydrofolate in the cytosol. Glycine hydroxymethyltransferase, reversible (EC 2.1.2.1), encoded by WP_009163784.1.
- Acetyl-CoA + Glycine ⇌ L-2-Amino-3-oxobutanoate + CoA in the cytosol. Glycine C-acetyltransferase (EC 2.3.1.37), encoded by WP_009163754.1.
- ATP + (R)-Glycerate → D-Glycerate 2-phosphate + ADP + H+ in the cytosol. Glycerate kinase (EC 2.7.1.31), encoded by WP_009164715.1.
- L-Serine → Ammonium + Pyruvate in the cytosol. L-serine deaminase (EC 4.3.1.19), encoded by (WP_009165131.1 and WP_009166238.1) or (sdaAA [WP_009165132_1] and WP_009166238.1).

Genes: WP_009163784.1, WP_009163754.1, WP_009164715.1, WP_009165131.1, WP_009166238.1, sdaAA